Pathway: Aminoacyl-tRNA biosynthesis - Klebsiella michiganensis M1
KEGG pathway kom00970
Organism: Klebsiella michiganensis M1 (Prokaryotes > Bacteria > Enterobacteria > Klebsiella)
The steps and any description are KEGG's general ones. This genome's genes are matched to them by orthology.
Class: Genetic Information Processing > Translation

Reactions:
L-Tyrosine => L-Tyrosyl-tRNA(Tyr). ATP + L-Tyrosine + tRNA(Tyr) <=> AMP + Diphosphate + L-Tyrosyl-tRNA(Tyr) (R02918, EC 6.1.1.1). Catalysed by tyrosyl-tRNA synthetase: HR38_20330.
L-Alanine => L-Alanyl-tRNA. ATP + L-Alanine + tRNA(Ala) <=> AMP + Diphosphate + L-Alanyl-tRNA (R03038, EC 6.1.1.7). Catalysed by alanyl-tRNA synthetase: HR38_09320, HR38_26630.
L-Arginine => L-Arginyl-tRNA(Arg). ATP + L-Arginine + tRNA(Arg) <=> AMP + Diphosphate + L-Arginyl-tRNA(Arg) (R03646, EC 6.1.1.19). Catalysed by arginyl-tRNA synthetase: HR38_22295.
L-Asparagine => L-Asparaginyl-tRNA(Asn). ATP + L-Asparagine + tRNA(Asn) <=> AMP + Diphosphate + L-Asparaginyl-tRNA(Asn) (R03648, EC 6.1.1.22). Catalysed by asparaginyl-tRNA synthetase: HR38_14630.
L-Cysteine => L-Cysteinyl-tRNA(Cys). ATP + L-Cysteine + tRNA(Cys) <=> AMP + Diphosphate + L-Cysteinyl-tRNA(Cys) (R03650, EC 6.1.1.16). Catalysed by cysteinyl-tRNA synthetase: cysS (HR38_11955).
L-Glutamine => Glutaminyl-tRNA. ATP + L-Glutamine + tRNA(Gln) <=> AMP + Diphosphate + Glutaminyl-tRNA (R03652, EC 6.1.1.18). Catalysed by glutaminyl-tRNA synthetase: HR38_13140.
Glycine => Glycyl-tRNA(Gly). ATP + Glycine + tRNA(Gly) <=> AMP + Diphosphate + Glycyl-tRNA(Gly) (R03654, EC 6.1.1.14). Catalysed by glycyl-tRNA synthetase alpha chain: HR38_04095; glycyl-tRNA synthetase beta chain: HR38_04090.
L-Histidine => L-Histidyl-tRNA(His). ATP + L-Histidine + tRNA(His) <=> AMP + Diphosphate + L-Histidyl-tRNA(His) (R03655, EC 6.1.1.21). Catalysed by histidyl-tRNA synthetase: hisS (HR38_25430).
L-Isoleucine => L-Isoleucyl-tRNA(Ile). ATP + L-Isoleucine + tRNA(Ile) <=> AMP + Diphosphate + L-Isoleucyl-tRNA(Ile) (R03656, EC 6.1.1.5). Catalysed by isoleucyl-tRNA synthetase: ileS (HR38_09265).
L-Leucine => L-Leucyl-tRNA. ATP + L-Leucine + tRNA(Leu) <=> AMP + Diphosphate + L-Leucyl-tRNA (R03657, EC 6.1.1.4). Catalysed by leucyl-tRNA synthetase: leuS (HR38_13005).
L-Lysine => L-Lysyl-tRNA. ATP + L-Lysine + tRNA(Lys) <=> AMP + Diphosphate + L-Lysyl-tRNA (R03658, EC 6.1.1.6). Catalysed by lysyl-tRNA synthetase, class II: lysS (HR38_12030), lysS (HR38_00735).
L-Methionine => L-Methionyl-tRNA. ATP + L-Methionine + tRNA(Met) <=> AMP + Diphosphate + L-Methionyl-tRNA (R03659, EC 6.1.1.10). Catalysed by methionyl-tRNA synthetase: metG (HR38_23685).
L-Methionyl-tRNA + 10-Formyltetrahydrofolate <=> Tetrahydrofolate + N-Formylmethionyl-tRNA (R03940, EC 2.1.2.9). Catalysed by methionyl-tRNA formyltransferase: fmt (HR38_02780).
L-Phenylalanine => L-Phenylalanyl-tRNA(Phe). ATP + L-Phenylalanine + tRNA(Phe) <=> AMP + Diphosphate + L-Phenylalanyl-tRNA(Phe) (R03660, EC 6.1.1.20). Catalysed by phenylalanyl-tRNA synthetase alpha chain: HR38_21205; phenylalanyl-tRNA synthetase beta chain: pheT (HR38_21200).
L-Proline => L-Prolyl-tRNA(Pro). ATP + L-Proline + tRNA(Pro) <=> AMP + Diphosphate + L-Prolyl-tRNA(Pro) (R03661, EC 6.1.1.15). Catalysed by prolyl-tRNA synthetase: HR38_10310.
L-Serine => L-Seryl-tRNA(Ser). ATP + L-Serine + tRNA(Ser) <=> AMP + Diphosphate + L-Seryl-tRNA(Ser) (R03662, EC 6.1.1.11). Catalysed by seryl-tRNA synthetase: HR38_14435.
L-Threonine => L-Threonyl-tRNA(Thr). ATP + L-Threonine + tRNA(Thr) <=> AMP + Diphosphate + L-Threonyl-tRNA(Thr) (R03663, EC 6.1.1.3). Catalysed by threonyl-tRNA synthetase: thrS (HR38_21225).
L-Tryptophan => L-Tryptophanyl-tRNA(Trp). ATP + L-Tryptophan + tRNA(Trp) <=> AMP + Diphosphate + L-Tryptophanyl-tRNA(Trp) (R03664, EC 6.1.1.2). Catalysed by tryptophanyl-tRNA synthetase: HR38_03150, HR38_08440.
L-Valine => L-Valyl-tRNA(Val). ATP + L-Valine + tRNA(Val) <=> AMP + Diphosphate + L-Valyl-tRNA(Val) (R03665, EC 6.1.1.9). Catalysed by valyl-tRNA synthetase: HR38_08045.
L-Aspartate => L-Aspartyl-tRNA(Asp). tRNA(Asp) + L-Aspartate + ATP <=> L-Aspartyl-tRNA(Asp) + Diphosphate + AMP (R05577, EC 6.1.1.12). Catalysed by aspartyl-tRNA synthetase: HR38_22250.
L-Glutamate => L-Glutamyl-tRNA(Glu). tRNA(Glu) + L-Glutamate + ATP <=> L-Glutamyl-tRNA(Glu) + Diphosphate + AMP (R05578, EC 6.1.1.17). Catalysed by glutamyl-tRNA synthetase: gltX (HR38_24925).
L-Serine => L-Seryl-tRNA(Sec). ATP + L-Serine + tRNA(Sec) <=> AMP + Diphosphate + L-Seryl-tRNA(Sec) (R08218, EC 6.1.1.11). Catalysed by seryl-tRNA synthetase: HR38_14435.
L-Seryl-tRNA(Sec) => L-Selenocysteinyl-tRNA(Sec). L-Seryl-tRNA(Sec) + Selenophosphoric acid <=> L-Selenocysteinyl-tRNA(Sec) + Orthophosphate (R08219, EC 2.9.1.1). Catalysed by L-seryl-tRNA(Ser) seleniumtransferase: HR38_07905, HR38_04230.

Other genes on the map:
HR38_05985: tRNA-Ala [K14218]
HR38_10355: tRNA-Ala [K14218]
HR38_06475: tRNA-Ala [K14218]
HR38_24905: tRNA-Ala [K14218]
HR38_24910: tRNA-Ala [K14218]
HR38_26605: tRNA-Arg [K14219]
HR38_26615: tRNA-Arg [K14219]
HR38_26610: tRNA-Arg [K14219]
HR38_06195: tRNA-Arg [K14219]
HR38_24815: tRNA-Arg [K14219]
HR38_11975: tRNA-Arg [K14219]
HR38_22565: tRNA-Asn [K14220]
HR38_22660: tRNA-Asn [K14220]
HR38_22670: tRNA-Asn [K14220]
HR38_06000: tRNA-Asp [K14221]
HR38_10370: tRNA-Asp [K14221]
HR38_10430: tRNA-Asp [K14221]
HR38_22405: tRNA-Cys [K14222]
HR38_13075: tRNA-Gln [K14223]
HR38_13090: tRNA-Gln [K14223]
HR38_13095: tRNA-Gln [K14223]
HR38_13080: tRNA-Gln [K14223]
HR38_25780: tRNA-Glu [K14224]
HR38_02735: tRNA-Glu [K14224]
HR38_08400: tRNA-Glu [K14224]
HR38_06690: tRNA-Glu [K14224]
HR38_00700: tRNA-Gly [K14225]
HR38_06515: tRNA-Gly [K14225]
HR38_07510: tRNA-Gly [K14225]
HR38_07520: tRNA-Gly [K14225]
HR38_07515: tRNA-Gly [K14225]
HR38_22410: tRNA-Gly [K14225]
HR38_06200: tRNA-His [K14226]
HR38_05980: tRNA-Ile [K14227]
HR38_10350: tRNA-Ile [K14227]
HR38_06470: tRNA-Ile [K14227]
HR38_08980: tRNA-Leu [K14228]
HR38_08985: tRNA-Leu [K14228]
HR38_06205: tRNA-Leu [K14228]
HR38_13100: tRNA-Leu [K14228]
HR38_02230: tRNA-Leu [K14228]
HR38_22400: tRNA-Leu [K14228]
HR38_08165: tRNA-Leu [K14228]
HR38_13520: tRNA-Lys [K14229]
HR38_24945: tRNA-Lys [K14229]
HR38_13535: tRNA-Lys [K14229]
HR38_13540: tRNA-Lys [K14229]
HR38_13530: tRNA-Lys [K14229]
HR38_13085: tRNA-Met [K14230]
HR38_13105: tRNA-Met [K14230]
HR38_01745: tRNA-Met [K14230]
HR38_27460: tRNA-Met [K14230]
HR38_27465: tRNA-Met [K14230]
HR38_27470: tRNA-Met [K14230]
HR38_02220: tRNA-Met [K14230]
HR38_01150: tRNA-Phe [K14231]
HR38_07320: tRNA-Phe [K14231]
HR38_24070: tRNA-Pro [K14232]
HR38_06210: tRNA-Pro [K14232]
HR38_03980: tRNA-Pro [K14232]
HR38_14830: tRNA-Ser [K14233]
HR38_15610: tRNA-Ser [K14233]
HR38_15630: tRNA-Ser [K14233]
HR38_26620: tRNA-Ser [K14233]
HR38_22555: tRNA-Ser [K14233]
HR38_06505: tRNA-Thr [K14234]
HR38_02720: tRNA-Thr [K14234]
HR38_06520: tRNA-Thr [K14234]
HR38_10810: tRNA-Thr [K14234]
HR38_06005: tRNA-Trp [K14235]
HR38_06510: tRNA-Tyr [K14236]
HR38_21370: tRNA-Tyr [K14236]
HR38_21365: tRNA-Tyr [K14236]
HR38_15205: tRNA-Tyr [K14236]
HR38_13525: tRNA-Val [K14237]
HR38_24940: tRNA-Val [K14237]
HR38_24935: tRNA-Val [K14237]
HR38_24930: tRNA-Val [K14237]
HR38_20470: tRNA-Val [K14237]
HR38_20475: tRNA-Val [K14237]
HR38_20480: tRNA-Val [K14237]
HR38_04650: tRNA-Sec [K14238]

Compounds on the reference map, across all species:
L-Glutamate; Glycine; L-Alanine; L-Lysine; L-Aspartate; L-Arginine; L-Glutamine; L-Serine; L-Methionine; L-Tryptophan; L-Phenylalanine; L-Tyrosine; L-Cysteine; Tetrahydrofolate; L-Leucine; L-Histidine; L-Proline; L-Asparagine; L-Valine; L-Threonine; 10-Formyltetrahydrofolate; L-Isoleucine; L-Alanyl-tRNA; O-Phospho-L-serine; L-Lysyl-tRNA; L-Leucyl-tRNA; L-Arginyl-tRNA(Arg); Glutaminyl-tRNA; Glycyl-tRNA(Gly); L-Methionyl-tRNA; L-Seryl-tRNA(Ser); L-Valyl-tRNA(Val); L-Prolyl-tRNA(Pro); L-Tyrosyl-tRNA(Tyr); L-Aspartyl-tRNA(Asp); L-Glutamyl-tRNA(Glu); L-Histidyl-tRNA(His); L-Threonyl-tRNA(Thr); L-Cysteinyl-tRNA(Cys); L-Isoleucyl-tRNA(Ile); N-Formylmethionyl-tRNA; L-Asparaginyl-tRNA(Asn); L-Phenylalanyl-tRNA(Phe); L-Tryptophanyl-tRNA(Trp); L-Glutamyl-tRNA(Gln); L-Aspartyl-tRNA(Asn); L-Seryl-tRNA(Sec); L-Selenocysteinyl-tRNA(Sec); L-Pyrrolysine; O-Phosphoseryl-tRNA(Sec); O-Phosphoseryl-tRNA(Cys); L-Pyrrolysyl-tRNA(Pyl)

Related pathways:
Alanine, aspartate and glutamate metabolism; Glycine, serine and threonine metabolism; Cysteine and methionine metabolism; Valine, leucine and isoleucine biosynthesis; Lysine biosynthesis; Arginine and proline metabolism; Histidine metabolism; Tryptophan metabolism; Phenylalanine, tyrosine and tryptophan biosynthesis
